Fatty acid oxidation in an organism or community that the file does not name (part 1 of 3)
Subsystem of Skeletal Muscle ['T1(81398)'] (ACabbia/tissueModels-distance), a genome-scale metabolic model of an organism or community that the file does not name. It holds 438 reactions and 64 genes.
The model file names no subsystems; reactions are grouped by the subsystem or pathway that their identifiers have in BiGG, VMH, KEGG or MetaCyc, so a group may be only a fragment of its pathway.

- palmitoyl-CoA(4-) + coenzyme Q10 -> (E)-hexadec-2-enoyl-CoA(4-) + ubiquinol-10 in the mitochondrion. Palmitoyl-CoA:oxygen 2-oxidoreductase Fatty acid metabolism EC:1.3.3.6 EC:1.3.99.3, encoded by HGNC:119 or HGNC:121 or HGNC:88 or HGNC:89 or HGNC:92.
- coenzyme A(4-) + FAD + H2O + (E)-hexadec-2-enoyl-CoA(4-) + NAD(1-) -> acetyl-CoA(4-) + FADH2(2-) + H+ + NADH(2-) + 7-tetradecenoylcoa in the mitochondrion. fatty acid beta oxidation(C16:1-->C14:1)m, encoded by HGNC:4801 and HGNC:4803 and HGNC:92.
- 3-oxooleoyl-CoA + coenzyme A(4-) <-> palmitoleoyl-CoA(4-) + acetyl-CoA(4-) + 4 H+ in the mitochondrion. EC:2.3.1.16, encoded by HGNC:83 or (HGNC:4801 and HGNC:4803).
- ATP(4-) + coenzyme A(4-) + palmitoleate <-> palmitoleoyl-CoA(4-) + AMP(2-) + diphosphate(3-) in the mitochondrion. RE2912, encoded by HGNC:16496 or HGNC:16526 or HGNC:3569 or HGNC:3570 or HGNC:3571.
- 3-oxolinoleoyl-CoA + coenzyme A(4-) <-> cis,cis-palmito-7,10-dienoyl-CoA + acetyl-CoA(4-) in the mitochondrion. RE1531, encoded by HGNC:4801 or HGNC:4803 or HGNC:83.
- cis,cis-palmito-7,10-dienoyl-CoA + FAD <-> trans,cis,cis-2,7,10-hexadecatrienoyl-CoA + FADH2(2-) in the mitochondrion. RE1517, encoded by HGNC:88.
- trans,cis,cis-2,7,10-hexadecatrienoyl-CoA + H2O <-> (3S)-3-hydroxy-cis,cis-palmito-7,10-dienoyl-CoA in the mitochondrion. RE1522, encoded by HGNC:3151 or HGNC:3247 or HGNC:4801 or HGNC:4803.
- (3S)-3-hydroxy-cis,cis-palmito-7,10-dienoyl-CoA + NAD(1-) <-> 3-oxo-cis,cis-7,10-hexadecadienoyl-CoA + H+ + NADH(2-) in the mitochondrion. RE1525, encoded by HGNC:4799 or HGNC:4800 or (HGNC:4801 and HGNC:4803).
- 3-oxo-cis,cis-7,10-hexadecadienoyl-CoA + coenzyme A(4-) <-> cis,cis-myristo-5,8-dienoyl-CoA + acetyl-CoA(4-) in the mitochondrion. RE1532, encoded by HGNC:4801 or HGNC:4803 or HGNC:83.
- cis,cis-myristo-5,8-dienoyl-CoA + FAD <-> trans-2-cis,cis-5,8-tetradecatrienoyl-CoA + FADH2(2-) in the mitochondrion. RE1518, encoded by HGNC:88.
- trans-2-cis,cis-5,8-tetradecatrienoyl-CoA + H2O <-> 3(S)-hydroxy-5Z,8Z-tetradecadienoyl-CoA in the mitochondrion. RE1521, encoded by HGNC:3151 or HGNC:3247 or HGNC:4801 or HGNC:4803.
- 3(S)-hydroxy-5Z,8Z-tetradecadienoyl-CoA + NAD(1-) <-> 3-oxo-cis,cis-5,8-tetradecadienoyl-CoA + H+ + NADH(2-) in the mitochondrion. RE1526, encoded by HGNC:4799 or HGNC:4800 or (HGNC:4801 and HGNC:4803).
- 3-oxo-cis,cis-5,8-tetradecadienoyl-CoA + coenzyme A(4-) + 4 H+ <-> (3Z,6Z)-dodecadienoyl-CoA + acetyl-CoA(4-) in the mitochondrion. RE1533, encoded by HGNC:4801 or HGNC:4803 or HGNC:83.
- (3Z,6Z)-dodecadienoyl-CoA <-> (2-trans,6-cis)-dodeca-2,6-dienoyl-CoA in the mitochondrion. RE1573, encoded by HGNC:14601 or HGNC:2703.
- H2O + (2-trans,6-cis)-dodeca-2,6-dienoyl-CoA <-> (3S)-3-hydroxydodec-cis-6-enoyl-CoA + 4 H+ in the mitochondrion. RE1520, encoded by HGNC:3151 or HGNC:3247 or HGNC:4801 or HGNC:4803.
- (3S)-3-hydroxydodec-cis-6-enoyl-CoA + NAD(1-) <-> 3-oxolaur-6-cis-enoyl-CoA + H+ + NADH(2-) in the mitochondrion. RE1527, encoded by HGNC:4799 or HGNC:4800 or (HGNC:4801 and HGNC:4803).
- 3-oxolaur-6-cis-enoyl-CoA + coenzyme A(4-) + 4 H+ <-> acetyl-CoA(4-) + cis-dec-4-enoyl-CoA in the mitochondrion. RE1534, encoded by HGNC:4801 or HGNC:4803 or HGNC:83.
- 3-oxo-cis-8-tetradecenoyl-CoA + coenzyme A(4-) <-> cis-6-dodecenoyl-CoA + acetyl-CoA(4-) in the mitochondrion. RE3006, encoded by HGNC:4801 or HGNC:4803 or HGNC:83.
- cis-6-dodecenoyl-CoA + 4 H+ + dioxygen -> hydrogen peroxide + (2-trans,6-cis)-dodeca-2,6-dienoyl-CoA in the mitochondrion. RE3624, no gene assigned.
- coenzyme A(4-) + H2O + NAD(1-) + (2-trans,6-cis)-dodeca-2,6-dienoyl-CoA -> acetyl-CoA(4-) + 5 H+ + NADH(2-) + trans4decenoylcoa in the mitochondrion. fatty acid beta oxidation trans(C12:2-->C10:1)m, encoded by HGNC:3151 and HGNC:4799 and HGNC:83.
- 3-oxo-4(R),8-dimethyl-nonanoyl-CoA + coenzyme A(4-) <-> 2(R),6-dimethyl-heptanoyl-CoA + acetyl-CoA(4-) in the mitochondrion. RE3189, encoded by HGNC:4801 or HGNC:4803 or HGNC:83.
- 3-oxo-4-methyl-pentanoyl-CoA + coenzyme A(4-) <-> acetyl-CoA(4-) + isobutyryl-CoA(4-) in the mitochondrion. RE3191, encoded by HGNC:4801 or HGNC:4803 or HGNC:83.
- (3S)-3-hydroxy-cis-8-tetradecenoyl-CoA + NAD(1-) <-> 3-oxo-cis-8-tetradecenoyl-CoA + H+ + NADH(2-) in the mitochondrion. RE3005, encoded by HGNC:3247 or HGNC:4799 or HGNC:4800 or HGNC:5213.
- 3(S)-hydroxy-4(R),8-dimethyl-nonanoyl-CoA + NAD(1-) <-> 3-oxo-4(R),8-dimethyl-nonanoyl-CoA + H+ + NADH(2-) in the mitochondrion. RE3177, encoded by HGNC:3247 or HGNC:4799 or HGNC:4800 or HGNC:4801 or HGNC:4803 or HGNC:5213.
- 3(S)-hydroxy-2(S),6-dimethyl-heptanoyl-CoA + NAD(1-) <-> 3-oxo-(2S)-methylisocapryloyl-CoA + H+ + NADH(2-) in the mitochondrion. RE3178, encoded by HGNC:3247 or HGNC:4799 or HGNC:4800 or HGNC:4801 or HGNC:4803 or HGNC:5213.
- 3-oxo-(2S)-methylisocapryloyl-CoA + coenzyme A(4-) <-> 4-methyl-pentanoyl-CoA + propionyl-CoA(4-) in the mitochondrion. RE3190, encoded by HGNC:4801 or HGNC:4803 or HGNC:83.
- 4-methyl-pentanoyl-CoA + FAD <-> 4-methyl-trans-2-pentenoyl-CoA + FADH2(2-) in the mitochondrion. RE3186, encoded by HGNC:88 or HGNC:89 or HGNC:91.
- 4-methyl-trans-2-pentenoyl-CoA + H2O <-> 3(S)-hydroxy-4-methyl-pentanoyl-CoA in the mitochondrion. RE3194, encoded by HGNC:3151 or HGNC:3247 or HGNC:4801 or HGNC:4803.
- 3(S)-hydroxy-4-methyl-pentanoyl-CoA + NAD(1-) <-> 3-oxo-4-methyl-pentanoyl-CoA + H+ + NADH(2-) in the mitochondrion. RE3179, encoded by HGNC:3247 or HGNC:4799 or HGNC:4800 or HGNC:4801 or HGNC:4803 or HGNC:5213.
- Oxidized flavoprotein + FADH2(2-) -> Reduced flavoprotein + FAD in the mitochondrion. electron transfer flavoprotein, encoded by HGNC:3481 and HGNC:3482.
- Reduced flavoprotein + coenzyme Q10 -> Oxidized flavoprotein + ubiquinol-10 in the mitochondrion. Electron transfer flavoprotein-ubiquinone oxidoreductase, encoded by HGNC:3483.
- FAD + linoleoyl-CoA <-> trans,cis,cis-2,9,12-octadecatrienoyl-CoA + FADH2(2-) in the mitochondrion. RE1516, encoded by HGNC:88.
- trans,cis,cis-2,9,12-octadecatrienoyl-CoA + H2O <-> (3S)-3-hydroxylinoleoyl-CoA in the mitochondrion. RE1523, encoded by HGNC:3151 or HGNC:3247 or HGNC:4801 or HGNC:4803.
- (3S)-3-hydroxylinoleoyl-CoA + NAD(1-) -> 3-oxolinoleoyl-CoA + H+ + NADH(2-) in the mitochondrion. RE0512, encoded by HGNC:3247 or HGNC:4799 or HGNC:4800 or HGNC:4801 or HGNC:4803 or HGNC:5213.
- 2(S),6-dimethyl-heptanoyl-CoA + FAD <-> 2,6-dimethyl-trans-2-heptenoyl-CoA + FADH2(2-) in the mitochondrion. RE3185, encoded by HGNC:88 or HGNC:89 or HGNC:91.
- 2,6-dimethyl-trans-2-heptenoyl-CoA + H2O <-> 3(S)-hydroxy-2(S),6-dimethyl-heptanoyl-CoA in the mitochondrion. RE3193, encoded by HGNC:3151 or HGNC:3247 or HGNC:4801 or HGNC:4803.
- FAD + trans4decenoylcoa -> cis2trans4decadienoylcoa + FADH2(2-) in the mitochondrion. fatty acid beta oxidation trans(C10:1-->C10:2)m, encoded by HGNC:89.
- cis2trans4decadienoylcoa + H+ + NADPH(4-) -> trans-dec-3-enoyl-CoA(4-) + NADP(3-) in the mitochondrion. fatty acid beta oxidation trans(C10:2-->C10:1)m, encoded by HGNC:2753.
- coenzyme A(4-) + trans-dec-3-enoyl-CoA(4-) + H2O + NAD(1-) -> acetyl-CoA(4-) + H+ + NADH(2-) + octanoyl-CoA(4-) in the mitochondrion. Beta oxidation fatty acid, encoded by (HGNC:14601 and HGNC:4801 and HGNC:4803) or (HGNC:2703 and HGNC:4801 and HGNC:4803).
- 4 H+ + octanoyl-CoA(4-) + coenzyme Q10 -> trans-oct-2-enoyl-CoA + ubiquinol-10 in the mitochondrion. EC:1.3.3.6, encoded by HGNC:119 or HGNC:121.
- trans-oct-2-enoyl-CoA + NADPH(4-) -> 3 H+ + NADP(3-) + octanoyl-CoA(4-) in the mitochondrion. trans-Oct-2-enoyl-CoA reductase Fatty acid elongation in mitochondria EC:1.3.1.38, encoded by HGNC:19691.
- trans-2-cis,cis-4,8-tetradecatrienoyl-CoA + H+ + NADPH(4-) <-> trans-3-cis-8-tetradecadienoyl-CoA + NADP(3-) in the mitochondrion. RE3001, encoded by HGNC:2753.
- trans-2-cis-8-tetradecadienoyl-CoA <-> trans-3-cis-8-tetradecadienoyl-CoA in the mitochondrion. RE3003, encoded by HGNC:14601 or HGNC:2703 or HGNC:3247.
- coenzyme A(4-) + FAD + H2O + NAD(1-) + octanoyl-CoA(4-) -> acetyl-CoA(4-) + FADH2(2-) + H+ + hexanoyl-CoA(4-) + NADH(2-) in the mitochondrion. Beta oxidation of med/long chain fatty acid, encoded by (HGNC:4801 and HGNC:4803 and HGNC:88) or (HGNC:4801 and HGNC:4803 and HGNC:89).
- 4 H+ + hexanoyl-CoA(4-) + coenzyme Q10 -> trans-hex-2-enoyl-CoA + ubiquinol-10 in the mitochondrion. EC:1.3.3.6, encoded by HGNC:119 or HGNC:121.
- H2O + trans-hex-2-enoyl-CoA -> (S)-3-hydroxyhexanoyl-CoA in the mitochondrion. (S)-Hydroxyhexanoyl-CoA hydro-lyase Fatty acid elongation in mitochondria / Fatty acid metabolism EC:4.2.1.17, encoded by HGNC:3151 and HGNC:3247 and HGNC:4801.
- (S)-3-hydroxyhexanoyl-CoA + NAD(1-) -> 3-oxohexanoyl-CoA + H+ + NADH(2-) in the mitochondrion. (S)-Hydroxyhexanoyl-CoA:NAD+ oxidoreductase Fatty acid elongation in mitochondria / Fatty acid metabolism EC:1.1.1.211 EC:1.1.1.35, encoded by HGNC:4799 or (HGNC:4801 and HGNC:4803).
- 3-oxohexanoyl-CoA + coenzyme A(4-) -> acetyl-CoA(4-) + butyryl-CoA(4-) + 4 H+ in the mitochondrion. Acetyl-CoA:acetyl-CoA C-acetyltransferase Fatty acid elongation in mitochondria / Fatty acid metabolism EC:2.3.1.16, encoded by HGNC:83 or (HGNC:4801 and HGNC:4803).
- O-butanoylcarnitine + coenzyme A(4-) <-> butyryl-CoA(4-) + (R)-carnitine in the mitochondrion. transport of butyryl carnitine in the mitochondrial matrix for final hydrolysis, encoded by HGNC:2330.
- butyryl-CoA(4-) + coenzyme A(4-) + FAD + H2O + NAD(1-) -> 2 acetyl-CoA(4-) + FADH2(2-) + H+ + NADH(2-) in the mitochondrion. Beta oxidation of med/long chain fatty acid, encoded by (HGNC:4801 and HGNC:4803 and HGNC:88) or (HGNC:4801 and HGNC:4803 and HGNC:89) or (HGNC:4801 and HGNC:4803 and HGNC:90).
- (R)-carnitine + H+ + malonyl-CoA(5-) <-> O-malonylcarnitine + coenzyme A(4-) in the mitochondrion. Palmitoyl-CoA:L-carnitine O-palmitoyltransferase Fatty acid metabolism EC:2.3.1.21, encoded by HGNC:2330 or HGNC:2342.
- 5 coenzyme A(4-) + 4 FAD + 5 H2O + 5 NAD(1-) + trans-2-octadecenoyl-CoA -> 5 acetyl-CoA(4-) + 4 FADH2(2-) + 5 H+ + 5 NADH(2-) + octanoyl-CoA(4-) in the mitochondrion. Beta oxidation  fatty acid, encoded by HGNC:89 or HGNC:90.
- 5 coenzyme A(4-) + 3 FAD + 5 H2O + linoleoyl-CoA + 5 NAD(1-) -> 5 acetyl-CoA(4-) + 3 FADH2(2-) + 5 H+ + 5 NADH(2-) + octanoyl-CoA(4-) in the mitochondrion. Beta oxidation of fatty acid, encoded by HGNC:89 or HGNC:90.
- 5 coenzyme A(4-) + 5 H2O + gamma-linolenoyl-CoA(4-) + 5 NAD(1-) + 2 dioxygen -> 5 acetyl-CoA(4-) + 2 hydrogen peroxide + 5 H+ + 5 NADH(2-) + octanoyl-CoA(4-) in the mitochondrion. Beta oxidation of fatty acid, encoded by HGNC:89 or HGNC:90.
- icosanoyl-CoA + coenzyme A(4-) + FAD + H2O + NAD(1-) -> acetyl-CoA(4-) + FADH2(2-) + H+ + NADH(2-) + stearoyl-CoA(4-) in the mitochondrion. fatty acid beta oxidation(C20-->C18)m, encoded by (HGNC:21497 and HGNC:4801 and HGNC:4803) or (HGNC:30211 and HGNC:4801 and HGNC:4803) or (HGNC:4801 and HGNC:4803 and HGNC:88) or (HGNC:4801 and HGNC:4803 and HGNC:92).
- FAD + H2O + stearoyl-CoA(4-) -> (S)-3-Hydroxyoctadecanoyl-CoA + FADH2(2-) in the mitochondrion. fatty acid beta oxidation(C18-->C18OH)m, encoded by HGNC:4801 and HGNC:92.
- (S)-3-Hydroxyoctadecanoyl-CoA [mitochondrion] <-> (S)-3-Hydroxyoctadecanoyl-CoA [cytoplasm]. transport of (S)-3-Hydroxyoctadecanoyl-CoA from mitochondria into the cytosol, encoded by HGNC:2690.
- (S)-3-Hydroxyoctadecanoyl-CoA + (R)-carnitine <-> 3-hydroxyoctadecanoyl carnitine + coenzyme A(4-) in the cytoplasm. production of 3-hydroxyoctadecanoylcarnitine, encoded by HGNC:18540 or HGNC:2328 or HGNC:2329.
- 3-hydroxyoctadecanoyl carnitine [cytoplasm] -> 3-hydroxyoctadecanoyl carnitine [extracellular space]. transport of 3-hydroxyoctadecanoyl carnitine into extra cellular space, no gene assigned.
- ATP(4-) + coenzyme A(4-) + (4Z,7Z,10Z,13Z,16Z,19Z)-docosahexaenoate <-> AMP(2-) + docosahexaenoyl-CoA(4-) + diphosphate(3-) in the cytoplasm. fatty-acid--CoA ligase, encoded by HGNC:3569.
- (R)-carnitine + H+ + malonyl-CoA(5-) <-> O-malonylcarnitine + coenzyme A(4-) in the cytoplasm. Palmitoyl-CoA:L-carnitine O-palmitoyltransferase Fatty acid metabolism EC:2.3.1.21, encoded by HGNC:2328 and HGNC:2330.
- ATP(4-) + coenzyme A(4-) + 4 FADH2(2-) + all-cis-octadeca-6,9,12,15-tetraenoic acid -> AMP(2-) + 4 FAD + diphosphate(3-) + stearoyl-CoA(4-) in the cytoplasm. EC:6.2.1.3, encoded by HGNC:10996 or HGNC:16496 or HGNC:16526 or HGNC:24174 or HGNC:3569 or HGNC:3570 or HGNC:3571.
- (R)-carnitine + decanoyl-CoA(4-) <-> O-decanoylcarnitine + coenzyme A(4-) in the cytoplasm. carnitine acyltransferase I, encoded by HGNC:18540 or HGNC:2328 or HGNC:2329.
- decenoylcoa + (R)-carnitine <-> decenoyl carnitine + coenzyme A(4-) in the cytoplasm. production of decenoylcarnitine, encoded by HGNC:18540 or HGNC:2328 or HGNC:2329.
- (R)-carnitine + (2-trans,4-cis)-deca-2,4-dienoyl-CoA <-> coenzyme A(4-) + decadienoyl carnitine + 4 H+ in the cytoplasm. production of decadienoylcarnitine, encoded by HGNC:18540 or HGNC:2328 or HGNC:2329.
- (R)-carnitine + sebacoylcoa <-> sebacoyl carnitine + coenzyme A(4-) in the cytoplasm. production of sebacoylcarnitine, encoded by HGNC:18540 or HGNC:2328 or HGNC:2329.
- sebacoyl carnitine [peroxisome] <-> sebacoyl carnitine [cytoplasm]. transport of sebacoyl carnitine into cytosol, encoded by HGNC:1421.
- (S)-3-hydroxydecanoyl-CoA(4-) + (R)-carnitine <-> 3-hydroxydecanoylcarnitine + coenzyme A(4-) in the cytoplasm. production of 3-OHdecanoylcarnitinec, encoded by HGNC:18540 or HGNC:2328 or HGNC:2329.
- 3-hydroxydecanoylcarnitine [cytoplasm] -> 3-hydroxydecanoylcarnitine [extracellular space]. transport of 3-hydroxydecanoyl carnitine into extra cellular space, no gene assigned.
- (R)-carnitine + lauroyl-CoA(4-) <-> coenzyme A(4-) + O-lauroyl-L-carnitine in the cytoplasm. production of dodecanoylcarnitine, encoded by HGNC:18540 or HGNC:2328 or HGNC:2329.
- (R)-carnitine + trans-dodec-2-enoyl-CoA(4-) <-> coenzyme A(4-) + dodecenoyl carnitine in the cytoplasm. production of dodecenoylcarnitine, encoded by HGNC:18540 or HGNC:2328 or HGNC:2329.
- (S)-3-hydroxylauroyl-CoA(4-) + (R)-carnitine <-> 3-hydroxydodecanoylcarnitine + coenzyme A(4-) in the cytoplasm. production of 3-OHdodecanoylcarnitinec, encoded by HGNC:18540 or HGNC:2328 or HGNC:2329.
- 3-hydroxydodecanoylcarnitine [cytoplasm] -> 3-hydroxydodecanoylcarnitine [extracellular space]. transport of 3-hydroxydodecanoyl carnitine into extra cellular space, no gene assigned.
- (R)-carnitine + trans-tetradec-2-enoyl-CoA(4-) <-> coenzyme A(4-) + tetradecenoyl carnitine in the cytoplasm. production of tetradecenoylcarnitine, encoded by HGNC:18540 or HGNC:2328 or HGNC:2329.
- 3-hydroxy tetradecenoyl-7-coa + (R)-carnitine <-> 3-hydroxy tetradecenoyl-7-carnitine + coenzyme A(4-) in the cytoplasm. production of 3-hydroxytetradecenoyl carnitine, encoded by HGNC:18540 or HGNC:2328 or HGNC:2329.
- 3-hydroxy tetradecenoyl-7-carnitine [cytoplasm] -> 3-hydroxy tetradecenoyl-7-carnitine [extracellular space]. excretion of C14:1-OH, no gene assigned.
- (R)-carnitine + tetradecadienoylcoa <-> coenzyme A(4-) + tetradecadienoyl carnitine in the cytoplasm. production of tetradecadienoylcarnitine, encoded by HGNC:18540 or HGNC:2328 or HGNC:2329.
- 3-hydroxy trans5,8tetradecadienoyl coa + (R)-carnitine <-> 3-hydroxy trans5,8tetradecadienoyl carnitine + coenzyme A(4-) in the cytoplasm. production of 3-hydroxytetradeca dienoyl carnitine, encoded by HGNC:18540 or HGNC:2328 or HGNC:2329.
- 3-hydroxy trans5,8tetradecadienoyl carnitine [cytoplasm] -> 3-hydroxy trans5,8tetradecadienoyl carnitine [extracellular space]. excretion of C14:2-OH, no gene assigned.
- (S)-3-hydroxytetradecanoyl-CoA(4-) + (R)-carnitine <-> 3-hydroxy-tetradecanoyl carnitine + coenzyme A(4-) in the cytoplasm. production of 3-hydroxytetradecanoylcarnitine, encoded by HGNC:18540 or HGNC:2328 or HGNC:2329.
- 3-hydroxy-tetradecanoyl carnitine [cytoplasm] -> 3-hydroxy-tetradecanoyl carnitine [extracellular space]. transport of 3-hydroxy-tetradecanoyl carnitine into extra cellular space, no gene assigned.
- 3-hydroxyhexadecenoylcoa + (R)-carnitine <-> 3-hydroxyhexadecenoylcarnitine + coenzyme A(4-) in the cytoplasm. production of 3-hydroxyhexadecenoylcarnitine, encoded by HGNC:18540 or HGNC:2328 or HGNC:2329.
- 3-hydroxyhexadecenoylcarnitine [cytoplasm] -> 3-hydroxyhexadecenoylcarnitine [extracellular space]. transport of 3-hydroxyhexadecenoyl carnitine into extra cellular space, no gene assigned.
- 3-hydroxy trans7,10-hexadecadienoylcoa + (R)-carnitine <-> 3-hydroxy trans7,10-hexadecadienoyl carnitine + coenzyme A(4-) in the cytoplasm. production of 3-hydroxy hexadecadienoyl carnitine, encoded by HGNC:18540 or HGNC:2328 or HGNC:2329.
- 3-hydroxy trans7,10-hexadecadienoyl carnitine [cytoplasm] -> 3-hydroxy trans7,10-hexadecadienoyl carnitine [extracellular space]. excretion of C16:2OH, no gene assigned.
- (R)-carnitine + hexadecanedioylcoa <-> Hexadecanedioic acid mono-L-carnitine ester + coenzyme A(4-) in the cytoplasm. production of hexadecanedioylcarnitine, encoded by HGNC:18540 or HGNC:2328 or HGNC:2329.
- (S)-3-hydroxypalmitoyl-CoA(4-) + (R)-carnitine <-> 3-hydroxyhexadecanoylcarnitine + coenzyme A(4-) in the cytoplasm. production of 3-hydroxyhexadecanoylcarnitinec, encoded by HGNC:18540 or HGNC:2328 or HGNC:2329.
- 3-hydroxyhexadecanoylcarnitine [cytoplasm] -> 3-hydroxyhexadecanoylcarnitine [extracellular space]. transport of 3-hydroxyhexadecanoyl carnitine into extra cellular space, no gene assigned.
- 3-hydroxyoctadecenoylcoa + (R)-carnitine <-> 3-hydroxy-octadecenoyl carnitine + coenzyme A(4-) in the cytoplasm. production of 3-hydroxyoctadecenoylcarnitinec, encoded by HGNC:18540 or HGNC:2328 or HGNC:2329.
- 3-hydroxy-octadecenoyl carnitine [cytoplasm] -> 3-hydroxy-octadecenoyl carnitine [extracellular space]. transport of 3-hydroxy-octadecenoyl carnitine into extra cellular space, no gene assigned.
- 3-hydroxyoctadecadienoylcoa + (R)-carnitine <-> 3-hydroxyoctadecadienoylcarnitine + coenzyme A(4-) in the cytoplasm. production of 3-hydroxyoctadecadienoylcarnitine, encoded by HGNC:18540 or HGNC:2328 or HGNC:2329.
- 3-hydroxyoctadecadienoylcarnitine [cytoplasm] -> 3-hydroxyoctadecadienoylcarnitine [extracellular space]. transport of 3-hydroxyoctadecadienoyl carnitine into extra cellular space, no gene assigned.
- butyryl-CoA(4-) + (R)-carnitine <-> O-butanoylcarnitine + coenzyme A(4-) in the cytoplasm. production of butyrylcarnitine, encoded by HGNC:18540 or HGNC:2328 or HGNC:2329.
- O-butanoylcarnitine [cytoplasm] -> O-butanoylcarnitine [extracellular space]. transport of butyryl carnitine into the extra cellular space, no gene assigned.
- (R)-3-hydroxybutanoyl-CoA(4-) + (R)-carnitine <-> 3-hydroxy butyryl carnitine + coenzyme A(4-) in the cytoplasm. production of 3-hydroxybytyryl carnitinec, encoded by HGNC:18540 or HGNC:2328 or HGNC:2329.
- 3-hydroxy butyryl carnitine [cytoplasm] -> 3-hydroxy butyryl carnitine [extracellular space]. transport of 3-hydroxy butyryl carnitine into extra cellular space, no gene assigned.
- (R)-carnitine + isovaleryl-CoA(4-) <-> coenzyme A(4-) + isovaleryl carnitine in the cytoplasm. production of isovalerylcarnitine, encoded by HGNC:18540 or HGNC:2328 or HGNC:2329.
- 2-methylcrotonoyl-CoA(4-) + (R)-carnitine <-> tiglyl carnitine + coenzyme A(4-) in the cytoplasm. production of tiglylcarnitine, encoded by HGNC:18540 or HGNC:2328 or HGNC:2329.
- tiglyl carnitine [cytoplasm] -> tiglyl carnitine [extracellular space]. transport of tiglyl carnitine into the extra cellular fluid, no gene assigned.
- (R)-carnitine + hexanoyl-CoA(4-) <-> O-hexanoylcarnitine + coenzyme A(4-) in the cytoplasm. production of hexanoylcarnitine, encoded by HGNC:18540 or HGNC:2328 or HGNC:2329.
- O-hexanoylcarnitine [cytoplasm] -> O-hexanoylcarnitine [extracellular space]. transport of hexanoyl carnitine into the extra cellular fluid, no gene assigned.
- adipoyl-CoA + (R)-carnitine <-> adipoyl carnitine + coenzyme A(4-) in the cytoplasm. production of adipoylcarnitine, encoded by HGNC:18540 or HGNC:2328 or HGNC:2329.
- adipoyl carnitine [peroxisome] <-> adipoyl carnitine [cytoplasm]. transport of adipoyl carnitine into cytosol, encoded by HGNC:1421.
- (R)-carnitine + octanoyl-CoA(4-) <-> O-octanoyl-L-carnitine + coenzyme A(4-) in the cytoplasm. production of octanoylcarnitine, encoded by HGNC:18540 or HGNC:2328 or HGNC:2329.
- O-octanoyl-L-carnitine [cytoplasm] -> O-octanoyl-L-carnitine [extracellular space]. transport of octanoyl carnitine into the extra cellular space, no gene assigned.
- trans-oct-2-enoyl-CoA + (R)-carnitine <-> octenoyl carnitine + coenzyme A(4-) + 4 H+ in the cytoplasm. production of ocetenoylcarnitine, encoded by HGNC:18540 or HGNC:2328 or HGNC:2329.
- (R)-carnitine + suberylcoa <-> suberyl carnitine + coenzyme A(4-) in the cytoplasm. production of suberylcarnitine, encoded by HGNC:18540 or HGNC:2328 or HGNC:2329.
- suberyl carnitine [peroxisome] <-> suberyl carnitine [cytoplasm]. transport of suberyl carnitine into cytosol, encoded by HGNC:1421.
- dodecanedioylcoa + (R)-carnitine <-> dodecanedioyl carnitine + coenzyme A(4-) in the cytoplasm. formation of dodecanedioyl carnitine, encoded by HGNC:18540 or HGNC:2328 or HGNC:2329.
- dodecanedioyl carnitine [peroxisome] <-> dodecanedioyl carnitine [cytoplasm]. transport of dodecanedioyl carnitine into cytosol, encoded by HGNC:1421.
- (R)-carnitine + malonyl-CoA(5-) <-> malonyl carnitine + coenzyme A(4-) in the cytoplasm. malonylcoa-->malonylcarnitine, encoded by HGNC:18540 or HGNC:2328 or HGNC:2329.
- (R)-carnitine + succinyl-CoA(5-) <-> succinyl carnitine + coenzyme A(4-) in the cytoplasm. succ-->C4DCc, encoded by HGNC:18540 or HGNC:2328 or HGNC:2329.
- succinyl carnitine [peroxisome] <-> succinyl carnitine [cytoplasm]. transport of succinyl carnitine into cytosol, encoded by HGNC:1421.
- (R)-carnitine + glutaryl-CoA(5-) + H+ <-> glutaryl carnitine + coenzyme A(4-) in the cytoplasm. production of glutaryl carnitine, encoded by HGNC:18540 or HGNC:2328 or HGNC:2329.
- glutaryl carnitine [cytoplasm] -> glutaryl carnitine [extracellular space]. transport of glutaryl carnitine into the extra cellular fluid, no gene assigned.
- 3-hydroxyisovaleryl-CoA + (R)-carnitine <-> 3-hydroxy-isovaleryl carnitine + coenzyme A(4-) + 4 H+ in the cytoplasm. (3-hydroxyisovalerylcoa-->3-hydroxyisovalerylcarnitine)c, encoded by HGNC:18540 or HGNC:2328 or HGNC:2329.
- 3-hydroxy-isovaleryl carnitine [cytoplasm] -> 3-hydroxy-isovaleryl carnitine [extracellular space]. transport of 3-hydroxy-isovaleryl carnitine into extra cellular space, no gene assigned.
- (R)-carnitine + (11E)-octadecenoyl-CoA(4-) <-> coenzyme A(4-) + 11Z-Octadecenylcarnitine in the cytoplasm. transport of 11-octadecenoyl carnitine into the mitochondrial matrix, no gene assigned.
- (R)-carnitine + oleoyl-CoA(4-) <-> coenzyme A(4-) + octadecenoyl carnitine (hypothetical, position of double bond unknown) in the cytoplasm. transport of Octadecenoyl-CoA into mitochondrial matrix, encoded by HGNC:18540 or HGNC:2328 or HGNC:2329.
- ATP(4-) + coenzyme A(4-) + sebacic acid -> AMP(2-) + diphosphate(3-) + sebacoylcoa in the cytoplasm. activation of sebacic acidd, no gene assigned.
- ATP(4-) [cytoplasm] + coenzyme A(4-) [cytoplasm] + erucic acid [extracellular space] -> AMP(2-) [cytoplasm] + 13-docosenoylcoa [cytoplasm] + H+ [cytoplasm] + diphosphate(3-) [cytoplasm]. absorption or uptake of 13-docosenoic acid into cells, encoded by HGNC:10995 or HGNC:10996 or HGNC:10997 or HGNC:10998 or HGNC:11000.
- octadecenoyl carnitine (hypothetical, position of double bond unknown) [cytoplasm] <-> octadecenoyl carnitine (hypothetical, position of double bond unknown) [mitochondrion]. transport of Octadecenoyl-CoA into mitochondrial matrix, encoded by HGNC:1421.
- coenzyme A(4-) + octadecenoyl carnitine (hypothetical, position of double bond unknown) <-> (R)-carnitine + oleoyl-CoA(4-) in the mitochondrion. transport of Octadecenoyl-CoA into mitochondrial matrix, encoded by HGNC:2330.
- coenzyme A(4-) + 11Z-Octadecenylcarnitine <-> (R)-carnitine + (11E)-octadecenoyl-CoA(4-) in the mitochondrion. transport of 11-octadecenoyl carnitine into the mitochondrial matrix, no gene assigned.
- coenzyme A(4-) + FAD + H2O + NAD(1-) + (11E)-octadecenoyl-CoA(4-) -> acetyl-CoA(4-) + FADH2(2-) + H+ + (E)-hexadec-2-enoyl-CoA(4-) + NADH(2-) in the mitochondrion. fatty acid beta oxidation(C18:1-->C16:1)m, encoded by HGNC:4801 and HGNC:4803 and HGNC:92.
- FAD + H2O + (E)-hexadec-2-enoyl-CoA(4-) -> 3-hydroxyhexadecenoylcoa + FADH2(2-) in the mitochondrion. production of 3-hydroxyhexadecenoylcoA, encoded by HGNC:4801 and HGNC:92.
- 3-hydroxyhexadecenoylcoa [mitochondrion] <-> 3-hydroxyhexadecenoylcoa [cytoplasm]. transport of 3-hydroxyhexadecenoylcoa from mitochondria into the cytosol, encoded by HGNC:2690.
- coenzyme A(4-) + H2O + (E)-hexadec-2-enoyl-CoA(4-) + NAD(1-) -> acetyl-CoA(4-) + H+ + NADH(2-) + myristoyl-CoA(4-) in the mitochondrion. Beta oxidation fatty acid, encoded by HGNC:4801 and HGNC:4803.
- coenzyme Q10 + myristoyl-CoA(4-) -> ubiquinol-10 + trans-tetradec-2-enoyl-CoA(4-) in the mitochondrion. EC:1.3.3.6, encoded by HGNC:119 or HGNC:121.
- H+ + NADPH(4-) + trans-tetradec-2-enoyl-CoA(4-) -> NADP(3-) + myristoyl-CoA(4-) in the mitochondrion. trans-Tetradec-2-enoyl-CoA reductase Fatty acid elongation in mitochondria EC:1.3.1.38, encoded by HGNC:19691.
- FAD + H2O + myristoyl-CoA(4-) -> (S)-3-hydroxytetradecanoyl-CoA(4-) + FADH2(2-) in the mitochondrion. fatty acid beta oxidation(C14-->C14OH)m, encoded by HGNC:4801 and HGNC:92.
- (S)-3-hydroxytetradecanoyl-CoA(4-) [mitochondrion] <-> (S)-3-hydroxytetradecanoyl-CoA(4-) [cytoplasm]. transport of (S)-3-Hydroxytetradecanoyl-CoA from mitochondria into the cytosol, encoded by HGNC:2690.
- coenzyme A(4-) + FAD + H2O + NAD(1-) + myristoyl-CoA(4-) -> acetyl-CoA(4-) + lauroyl-CoA(4-) + FADH2(2-) + H+ + NADH(2-) in the mitochondrion. Beta oxidation of long chain fatty acid, encoded by (HGNC:21497 and HGNC:4801 and HGNC:4803) or (HGNC:4801 and HGNC:4803 and HGNC:88) or (HGNC:4801 and HGNC:4803 and HGNC:89) or (HGNC:4801 and HGNC:4803 and HGNC:92).
- lauroyl-CoA(4-) + coenzyme Q10 -> trans-dodec-2-enoyl-CoA(4-) + ubiquinol-10 in the mitochondrion. EC:1.3.3.6, encoded by HGNC:119 or HGNC:121.
- lauroyl-CoA(4-) + FAD + H2O -> (S)-3-hydroxylauroyl-CoA(4-) + FADH2(2-) in the mitochondrion. fatty acid beta oxidation(C12-->OHC12)m, encoded by HGNC:3151 and HGNC:89.
- (S)-3-hydroxylauroyl-CoA(4-) [mitochondrion] <-> (S)-3-hydroxylauroyl-CoA(4-) [cytoplasm]. transport of (S)-3-Hydroxydodecanoyl-CoA from mitochondria into the cytosol, encoded by HGNC:2690.
- coenzyme A(4-) + lauroyl-CoA(4-) + FAD + H2O + NAD(1-) -> acetyl-CoA(4-) + decanoyl-CoA(4-) + FADH2(2-) + H+ + NADH(2-) in the mitochondrion. Beta oxidation of long chain fatty acid, encoded by (HGNC:4801 and HGNC:4803 and HGNC:88) or (HGNC:4801 and HGNC:4803 and HGNC:89) or (HGNC:4801 and HGNC:4803 and HGNC:92).
- decanoyl-CoA(4-) + coenzyme Q10 -> trans-dec-2-enoyl-CoA(4-) + ubiquinol-10 in the mitochondrion. EC:1.3.3.6, encoded by HGNC:119 or HGNC:121.
- coenzyme A(4-) + trans-dec-2-enoyl-CoA(4-) + H2O + NAD(1-) -> acetyl-CoA(4-) + H+ + NADH(2-) + octanoyl-CoA(4-) in the mitochondrion. fatty acid beta oxidation(C10:1-->C8)m, encoded by HGNC:3151 and HGNC:4799 and HGNC:83.
- coenzyme A(4-) + decanoyl-CoA(4-) + FAD + H2O + NAD(1-) -> acetyl-CoA(4-) + FADH2(2-) + H+ + NADH(2-) + octanoyl-CoA(4-) in the mitochondrion. Beta oxidation of long chain fatty acid, encoded by (HGNC:4801 and HGNC:4803 and HGNC:88) or (HGNC:4801 and HGNC:4803 and HGNC:89) or (HGNC:4801 and HGNC:4803 and HGNC:92).
- coenzyme A(4-) + FAD + H2O + NAD(1-) + (11E)-octadecenoyl-CoA(4-) -> acetyl-CoA(4-) + trans-9-octadecenoyl-CoA(4-) + FADH2(2-) + H+ + NADH(2-) in the mitochondrion. Beta oxidation fatty acid, encoded by (HGNC:21497 and HGNC:4801 and HGNC:4803) or (HGNC:4801 and HGNC:4803 and HGNC:88) or (HGNC:4801 and HGNC:4803 and HGNC:89) or (HGNC:4801 and HGNC:4803 and HGNC:92).
- trans-9-octadecenoyl-CoA(4-) + coenzyme A(4-) + FAD + H2O + NAD(1-) -> acetyl-CoA(4-) + C14:1 fatty acyl-coa, derived from C18:1 + FADH2(2-) + H+ + NADH(2-) in the mitochondrion. Beta oxidation fatty acid, encoded by (HGNC:21497 and HGNC:4801 and HGNC:4803) or (HGNC:4801 and HGNC:4803 and HGNC:88) or (HGNC:4801 and HGNC:4803 and HGNC:89) or (HGNC:4801 and HGNC:4803 and HGNC:92).
- C14:1 fatty acyl-coa, derived from C18:1 + coenzyme A(4-) + FAD + H2O + NAD(1-) -> acetyl-CoA(4-) + C12:1 fatty acyl-coa, derived from C18:1 + FADH2(2-) + H+ + NADH(2-) in the mitochondrion. Beta oxidation fatty acid, encoded by (HGNC:21497 and HGNC:4801 and HGNC:4803) or (HGNC:4801 and HGNC:4803 and HGNC:88) or (HGNC:4801 and HGNC:4803 and HGNC:89) or (HGNC:4801 and HGNC:4803 and HGNC:92).
- C12:1 fatty acyl-coa, derived from C18:1 + coenzyme A(4-) + FAD + H2O + NAD(1-) -> acetyl-CoA(4-) + trans-dec-3-enoyl-CoA(4-) + FADH2(2-) + H+ + NADH(2-) in the mitochondrion. Beta oxidation fatty acid, encoded by (HGNC:4801 and HGNC:4803 and HGNC:88) or (HGNC:4801 and HGNC:4803 and HGNC:89) or (HGNC:4801 and HGNC:4803 and HGNC:92).
- FAD + H2O + oleoyl-CoA(4-) -> 3-hydroxyoctadecenoylcoa + FADH2(2-) in the mitochondrion. fatty acid beta oxidation(C18:1-->C18:1OH)m, encoded by HGNC:4801 and HGNC:92.
- 3-hydroxyoctadecenoylcoa [mitochondrion] <-> 3-hydroxyoctadecenoylcoa [cytoplasm]. transport of 3-hydroxyoctadecenoylcoa from mitochondria into the cytosol, encoded by HGNC:2690.
- coenzyme A(4-) + FAD + H2O + NAD(1-) + oleoyl-CoA(4-) -> acetyl-CoA(4-) + C16:1 fatty acyl-coa, derived from C18:1 + FADH2(2-) + H+ + NADH(2-) in the mitochondrion. Beta oxidation fatty acid, encoded by (HGNC:21497 and HGNC:4801 and HGNC:4803) or (HGNC:4801 and HGNC:4803 and HGNC:88) or (HGNC:4801 and HGNC:4803 and HGNC:89) or (HGNC:4801 and HGNC:4803 and HGNC:92).
- C16:1 fatty acyl-coa, derived from C18:1 + coenzyme A(4-) + FAD + H2O + NAD(1-) -> acetyl-CoA(4-) + (5Z)-tetradecenoyl-CoA(4-) + FADH2(2-) + H+ + NADH(2-) in the mitochondrion. Beta oxidation fatty acid, encoded by (HGNC:21497 and HGNC:4801 and HGNC:4803) or (HGNC:4801 and HGNC:4803 and HGNC:88) or (HGNC:4801 and HGNC:4803 and HGNC:89) or (HGNC:4801 and HGNC:4803 and HGNC:92).
- (5Z)-tetradecenoyl-CoA(4-) + coenzyme A(4-) + FAD + H2O + NAD(1-) -> acetyl-CoA(4-) + C12:1 fatty acyl-coa, derived from C18:1 + FADH2(2-) + H+ + NADH(2-) in the mitochondrion. Beta oxidation fatty acid, encoded by (HGNC:21497 and HGNC:4801 and HGNC:4803) or (HGNC:4801 and HGNC:4803 and HGNC:88) or (HGNC:4801 and HGNC:4803 and HGNC:89) or (HGNC:4801 and HGNC:4803 and HGNC:92).
- C12:1 fatty acyl-coa, derived from C18:1 + coenzyme A(4-) + H2O + NAD(1-) -> acetyl-CoA(4-) + decanoyl-CoA(4-) + H+ + NADH(2-) in the mitochondrion. Beta oxidation fatty acid, encoded by (HGNC:14601 and HGNC:4801 and HGNC:4803) or (HGNC:2703 and HGNC:4801 and HGNC:4803).
- 11Z-Octadecenylcarnitine [cytoplasm] <-> 11Z-Octadecenylcarnitine [mitochondrion]. transport of 11-octadecenoyl carnitine into the mitochondrial matrix, no gene assigned.
- isovaleryl carnitine [cytoplasm] -> isovaleryl carnitine [extracellular space]. transport of isovaleryl carnitine into the extra cellular space, no gene assigned.
- coenzyme A(4-) + all-cis-icosa-8,11,14-trienoyl-CoA + FAD + H2O + NAD(1-) -> acetyl-CoA(4-) + FADH2(2-) + H+ + gamma-linolenoyl-CoA(4-) + NADH(2-) in the mitochondrion. Beta oxidation of fatty acid, encoded by (HGNC:21497 and HGNC:4801 and HGNC:4803) or (HGNC:30211 and HGNC:4801 and HGNC:4803) or (HGNC:4801 and HGNC:4803 and HGNC:88) or (HGNC:4801 and HGNC:4803 and HGNC:92).
- coenzyme A(4-) + FAD + H2O + gamma-linolenoyl-CoA(4-) + NAD(1-) -> 4,7,10-hexadecatrienoylcoa + acetyl-CoA(4-) + FADH2(2-) + H+ + NADH(2-) in the mitochondrion. fatty acid beta oxidation(C18:3-->C16:3)gm, encoded by HGNC:4801 and HGNC:4803 and HGNC:92.
- 4,7,10-hexadecatrienoylcoa + FAD -> FADH2(2-) + 2,4,7,10-hexadecatetraenoylcoa in the mitochondrion. fatty acid beta oxidation(C16:3-->C16:4)gm, encoded by HGNC:92.
- H+ + 2,4,7,10-hexadecatetraenoylcoa + NADPH(4-) -> 3,7,10-hexadecatrienoylcoa + NADP(3-) in the mitochondrion. fatty acid beta oxidation(C16:4-->C16:3)gm, encoded by HGNC:2753.
- 3,7,10-hexadecatrienoylcoa -> 2,7,10-hexadecatrienoylcoa in the mitochondrion. isomerization(C16:3)gm, encoded by HGNC:2703.
- 2,7,10-hexadecatrienoylcoa + coenzyme A(4-) + H2O + NAD(1-) -> acetyl-CoA(4-) + H+ + NADH(2-) + (3E,5Z)-tetradecadienoyl-CoA(4-) in the mitochondrion. fatty acid beta oxidation(C16:3-->C14:2)gm, encoded by HGNC:4801 and HGNC:4803.
- FAD + H2O + (3E,5Z)-tetradecadienoyl-CoA(4-) -> 3-hydroxy trans5,8tetradecadienoyl coa + FADH2(2-) in the mitochondrion. fatty acid beta oxidation(C14:2-->C14:2OH)m, encoded by HGNC:4801 and HGNC:92.
- 3-hydroxy trans5,8tetradecadienoyl coa [mitochondrion] <-> 3-hydroxy trans5,8tetradecadienoyl coa [cytoplasm]. transport of 3-hydroxytetradeca dienoyl coa from mitochondria into cytosol, encoded by HGNC:2690.
- coenzyme A(4-) + FAD + H2O + NAD(1-) + (3E,5Z)-tetradecadienoyl-CoA(4-) -> acetyl-CoA(4-) + FADH2(2-) + H+ + NADH(2-) + (3Z,6Z)-dodecadienoyl-CoA(4-) in the mitochondrion. fatty acid beta oxidation trans(C14:2-->C12:2)m, encoded by HGNC:4801 and HGNC:4803 and HGNC:92.
- 4 H+ + (3Z,6Z)-dodecadienoyl-CoA(4-) -> 2,6-dodecadienoylcoa in the mitochondrion. isomerization(C12:2)m, encoded by HGNC:2703.
- 2,6-dodecadienoylcoa + coenzyme A(4-) + H2O + NAD(1-) -> acetyl-CoA(4-) + cis-dec-4-enoyl-CoA + H+ + NADH(2-) in the mitochondrion. fatty acid beta oxidation(C12:2-->C10:1)m, encoded by HGNC:3151 and HGNC:4799 and HGNC:83.